Pathway: Biosynthesis of various plant secondary metabolites - Caulobacter sp. NIBR1757
KEGG pathway caub00999
Organism: Caulobacter sp. NIBR1757 (Prokaryotes > Bacteria > Alphaproteobacteria > Caulobacter)
Genes are placed on KEGG's reference pathway by orthology. The organism may not use every step.
Only part of this genome's gene assignments is listed here.
Class: Metabolism > Biosynthesis of other secondary metabolites

Reactions:
- L-Methionine => S-Adenosyl-L-methionine. Orthophosphate + Diphosphate + S-Adenosyl-L-methionine <=> ATP + L-Methionine + H2O (R00177, EC 2.5.1.6). Catalysed by S-adenosylmethionine synthetase: metK_1 (AMEJIAPC_00267), metK_2 (AMEJIAPC_02964).
- 3-Dehydroshikimate => 3,5-Dehydroshikimate. 3-Dehydroshikimate + NADP+ <=> 3,5-Dehydroshikimate + NADPH + H+ (R12885, EC 1.1.1.25). Catalysed by shikimate dehydrogenase: aroE (AMEJIAPC_00074).
